M2_S150.asm1 (Gibbons-Lab/2023_cdiff_venturelli): Alanine and Aspartate Metabolism
Organism: an organism or community that the file does not name
7 reactions and 17 genes.
The model file names no subsystems; reactions are grouped by the subsystem or pathway that their identifiers have in BiGG, VMH, KEGG or MetaCyc, so a group may be only a fragment of its pathway.

1. Alanine racemase, EC 5.1.1.1
   L-Alanine ⇌ D-Alanine  (cytosol)
   Genes: M2_S150_k141_109_102 or M2_S150_k141_114_97 or M2_S150_k141_121_100 or M2_S150_k141_129_48 or M2_S150_k141_16_36 or M2_S150_k141_92_278
   Rhea 20249, 20250; KEGG R00401; MetaNetX MNXR95693

2. L-alanine transaminase, EC 2.6.1.2
   2-Oxoglutarate + L-Alanine ⇌ L-Glutamate + Pyruvate  (cytosol)
   Genes: M2_S150_k141_121_27
   Rhea 19453, 19454; KEGG R00258; MetaNetX MNXR95698

3. Aspartate transaminase, EC 2.6.1.1
   2-Oxoglutarate + L-Aspartate ⇌ L-Glutamate + Oxaloacetate  (cytosol)
   Genes: M2_S150_k141_104_26 or M2_S150_k141_114_205 or M2_S150_k141_114_342 or M2_S150_k141_121_27 or M2_S150_k141_16_45 or M2_S150_k141_55_3
   Rhea 21824, 21825; KEGG R00355; MetaNetX MNXR96079

4. Aspartate racemase, EC 5.1.1.13
   D-Aspartate ⇌ L-Aspartate  (cytosol)
   Genes: M2_S150_k141_114_470
   Rhea 14973, 14974; KEGG R00491; MetaNetX MNXR96097

5. Asparagine synthase (glutamine-hydrolysing), EC 6.3.5.4
   L-Aspartate + ATP + L-Glutamine + H2O → AMP + L-Asparagine + L-Glutamate + H+ + Diphosphate  (cytosol)
   Genes: M2_S150_k141_109_143 or M2_S150_k141_121_261 or M2_S150_k141_121_96
   Rhea 12228, 12229; KEGG R00578; MetaNetX MNXR96059

6. L-asparaginase, EC 3.5.1.1, 3.5.1.38, 3.5.5.4
   L-Asparagine + H2O → L-Aspartate + Ammonium  (cytosol)
   Genes: M2_S150_k141_109_143 or M2_S150_k141_121_261 or M2_S150_k141_121_96
   Rhea 21016, 21017; KEGG R00485; MetaNetX MNXR96056

7. Asparagine synthetase, EC 6.3.1.1, 6.3.5.4
   L-Aspartate + ATP + Ammonium → AMP + L-Asparagine + H+ + Diphosphate  (cytosol)
   Genes: M2_S150_k141_114_25
   Rhea 11372, 11373; KEGG R00483; MetaNetX MNXR96060